Reactions with no subsystem in an organism or community that the file does not name
Subsystem of AAA027J17 (celawson87/reverseEcology), a genome-scale metabolic model of an organism or community that the file does not name. It holds 125 reactions and 53 genes.

- fa12coa + 1-anteisoheptadecanoyl-sn-glycerol 3-phosphate → 1,2-dianteisoheptadecanoyl-sn-glycerol 3-phosphate in the cytosol. anteisoheptadecanoyl-1-acylglycerol-3-phosphate O-acyltransferase (EC 2.3.1.51), encoded by AAA027J17_CDS_1839.
- CTP + 1,2-dianteisoheptadecanoyl-sn-glycerol 3-phosphate ⇌ CDP-1,2-dianteisoheptadecanoylglycerol in the cytosol. anteisoheptadecanoyl-phosphatidate cytidylyltransferase (EC 2.7.7.41), encoded by AAA027J17_CDS_1611.
- Glycerol-3-phosphate + CDP-1,2-dianteisoheptadecanoylglycerol ⇌ CMP + Dianteisoheptadecanoylphosphatidylglycerophosphate in the cytosol. anteisoheptadecanoyl-CDPdiacylglycerol:sn-glycerol-3-phosphate 3-phosphatidyltransferase (EC 2.7.8.5), encoded by AAA027J17_CDS_1133 or AAA027J17_CDS_1806.
- met-L-ala-L ⇌ L-Alanine + L-Methionine in the cytosol. aminopeptidase, encoded by AAA027J17_CDS_1644 or (AAA027J17_CDS_1017 or AAA027J17_CDS_1214) or AAA027J17_CDS_1907.
- ala-L-Thr-L ⇌ L-Alanine + L-Threonine in the cytosol. aminopeptidase, encoded by AAA027J17_CDS_1907 or AAA027J17_CDS_1644 or (AAA027J17_CDS_1017 or AAA027J17_CDS_1214).
- ala-L-glu-L ⇌ L-Glutamate + L-Alanine in the cytosol. aminopeptidase, encoded by AAA027J17_CDS_1907 or AAA027J17_CDS_1644 or (AAA027J17_CDS_1017 or AAA027J17_CDS_1214).
- gly-glu-L ⇌ L-Glutamate + Glycine in the cytosol. aminopeptidase, encoded by AAA027J17_CDS_1907 or AAA027J17_CDS_1644 or (AAA027J17_CDS_1017 or AAA027J17_CDS_1214).
- L-Glutamate + 10-Formyltetrahydrofolate → 10-Formyl-THF-L-glutamate in the cytosol. 10-Formyltetrahydrofolate:L-glutamate ligase (ADP-forming) (EC 6.3.2.12, 6.3.2.17), encoded by AAA027J17_CDS_1694 and AAA027J17_CDS_1694.
- gly-asp-L ⇌ Glycine + L-Aspartate in the cytosol. aminopeptidase (EC 3.4.13.18), encoded by AAA027J17_CDS_1907 or AAA027J17_CDS_1644 or (AAA027J17_CDS_1017 or AAA027J17_CDS_1214).
- Gly-Cys ⇌ Glycine + L-Cysteine in the cytosol. Gly-Cys aminopeptidase (EC 3.4.11.2), encoded by AAA027J17_CDS_1907 or AAA027J17_CDS_1644 or (AAA027J17_CDS_1017 or AAA027J17_CDS_1214).
- gly-asn-L ⇌ Glycine + L-Asparagine in the cytosol. aminopeptidase, encoded by AAA027J17_CDS_1907 or AAA027J17_CDS_1644 or (AAA027J17_CDS_1017 or AAA027J17_CDS_1214).
- Gly-Leu ⇌ Glycine + L-Leucine in the cytosol. Gly-Leu aminopeptidase (EC 3.4.11.2), encoded by AAA027J17_CDS_1907 or AAA027J17_CDS_1644 or (AAA027J17_CDS_1017 or AAA027J17_CDS_1214).
- L-alanylglycine ⇌ Glycine + L-Alanine in the cytosol. aminopeptidase (EC 3.4.13.18), encoded by AAA027J17_CDS_1907 or AAA027J17_CDS_1644 or (AAA027J17_CDS_1017 or AAA027J17_CDS_1214).
- Gly-Gln ⇌ Glycine + L-Glutamine in the cytosol. aminopeptidase (EC 3.4.13.18), encoded by AAA027J17_CDS_1907 or AAA027J17_CDS_1644 or (AAA027J17_CDS_1017 or AAA027J17_CDS_1214).
- Gly-Phe ⇌ Glycine + L-Phenylalanine in the cytosol. Gly-Phe aminopeptidase (EC 3.4.11.2), encoded by AAA027J17_CDS_1907 or AAA027J17_CDS_1644 or (AAA027J17_CDS_1017 or AAA027J17_CDS_1214).
- Gly-Tyr ⇌ Glycine + L-Tyrosine in the cytosol. Gly-Try aminopeptidase (EC 3.4.11.2), encoded by AAA027J17_CDS_1907 or AAA027J17_CDS_1644 or (AAA027J17_CDS_1017 or AAA027J17_CDS_1214).
- Gly-Met ⇌ Glycine + L-Methionine in the cytosol. aminopeptidase (EC 3.4.13.18), encoded by AAA027J17_CDS_1907 or AAA027J17_CDS_1644 or (AAA027J17_CDS_1017 or AAA027J17_CDS_1214).
- L-Tyrosine + L-Cysteine + 1-deoxy-D-xylulose5-phosphate → L-Alanine + 4-Methyl-5--2-phosphoethyl-thiazole + 4-Hydroxy-benzylalcohol in the cytosol. thiazole phosphate synthesis, encoded by unknown genes and (AAA027J17_CDS_1368 or AAA027J17_CDS_1719) and unknown genes.
- ala-L-asp-L ⇌ L-Alanine + L-Aspartate in the cytosol. aminopeptidase (EC 3.4.13.18), encoded by AAA027J17_CDS_1907 or AAA027J17_CDS_1644 or (AAA027J17_CDS_1017 or AAA027J17_CDS_1214).
- Ala-His ⇌ L-Alanine + L-Histidine in the cytosol. aminopeptidase (EC 3.4.13.18), encoded by AAA027J17_CDS_1907 or AAA027J17_CDS_1644 or (AAA027J17_CDS_1017 or AAA027J17_CDS_1214).
- Ala-Gln ⇌ L-Alanine + L-Glutamine in the cytosol. aminopeptidase (EC 3.4.13.18), encoded by AAA027J17_CDS_1907 or AAA027J17_CDS_1644 or (AAA027J17_CDS_1017 or AAA027J17_CDS_1214).
- Succinate + Cystathionine ⇌ L-Cysteine + O-Succinyl-L-homoserine in the cytosol. O-Succinyl-L-homoserine succinate-lyase (adding cysteine) (EC 2.5.1.48), encoded by AAA027J17_CDS_1050.
- O2 + 2 Isobutyryl-CoA → 2 Methacrylyl-CoA in the cytosol. 2-Methylpropanoyl-CoA:oxygen 2,3-oxidoreductase (EC 1.3.99.2), encoded by AAA027J17_CDS_1409.
- Glyoxalate ⇌ Oxalate in the cytosol. aldehyde dehydrogenase (glyoxylate, NAD), encoded by AAA027J17_CDS_1001 or AAA027J17_CDS_1544 or AAA027J17_CDS_2004 or AAA027J17_CDS_2044 or AAA027J17_CDS_1002.
- 10-methyl-3-oxo-undecanoyl-ACP ⇌ 10-methyl-3-hydroxy-undecanoyl-ACP in the cytosol. 10-methyl-3-oxo-undecanoyl-ACP:NADP+ oxidoreductase (EC 1.1.1.0), encoded by AAA027J17_CDS_1332 or AAA027J17_CDS_1760 or AAA027J17_CDS_1816 or AAA027J17_CDS_1709 or AAA027J17_CDS_1542 or AAA027J17_CDS_1710.
- 10-methyl-3-oxo-dodecanoyl-ACP ⇌ 10-methyl-3-hydroxy-dodecanoyl-ACP in the cytosol. 10-methyl-3-oxo-dodecanoyl-ACP:NADP+ oxidoreductase (EC 1.1.1.0), encoded by AAA027J17_CDS_1332 or AAA027J17_CDS_1760 or AAA027J17_CDS_1816 or AAA027J17_CDS_1709 or AAA027J17_CDS_1542 or AAA027J17_CDS_1710.
- Undecaprenyl-diphospho-N-acetylmuramoyl--N-acetylglucosamine-L-ala-D-glu-meso-2-6-diaminopimeloyl-D-ala-D-ala + Peptidoglycan polymer (n-1 subunits) ⇌ Bactoprenyl diphosphate + Peptidoglycan polymer (n subunits) in the cytosol. Peptidoglycan subunit synthesis, encoded by AAA027J17_CDS_1576.
- fa6coa + 1-isohexadecanoyl-sn-glycerol 3-phosphate → 1,2-diisohexadecanoyl-sn-glycerol 3-phosphate in the cytosol. isohexadecanoyl-1-acylglycerol-3-phosphate O-acyltransferase (EC 2.3.1.51), encoded by AAA027J17_CDS_1839.
- CTP + 1,2-diisohexadecanoyl-sn-glycerol 3-phosphate ⇌ CDP-1,2-diisohexadecanoylglycerol in the cytosol. isohexadecanoyl-phosphatidate cytidylyltransferase (EC 2.7.7.41), encoded by AAA027J17_CDS_1611.
- Glycerol-3-phosphate + CDP-1,2-diisohexadecanoylglycerol ⇌ CMP + Diisohexadecanoylphosphatidylglycerophosphate in the cytosol. isohexadecanoyl-CDPdiacylglycerol:sn-glycerol-3-phosphate 3-phosphatidyltransferase (EC 2.7.8.5), encoded by AAA027J17_CDS_1133 or AAA027J17_CDS_1806.
- 12-methyl-3-oxo-tetra-decanoyl-ACP ⇌ 12-methyl-3-hydroxy-tetra-decanoyl-ACP in the cytosol. 12-methyl-3-oxo-tetra-decanoyl-ACP:NADP+ oxidoreductase (EC 1.1.1.0), encoded by AAA027J17_CDS_1332 or AAA027J17_CDS_1760 or AAA027J17_CDS_1816 or AAA027J17_CDS_1709 or AAA027J17_CDS_1542 or AAA027J17_CDS_1710.
- 24 UDP-N-acetylglucosamine + Myristoyllipoteichoic acid (n=24), linked, unsubstituted ⇌ 24 UDP + Myristoyllipoteichoic acid (n=24), linked, N-acetyl-D-glucosamine in the cytosol. myristoyl-lipoteichoic acid synthesis (n=24), linked, N-acetylglucosamine substituted (EC 2.7.8.-), encoded by AAA027J17_CDS_1516 or AAA027J17_CDS_1450.
- Undecaprenyl-diphospho-N-acetylmuramoyl--N-acetylglucosamine-L-ala-D-glu-meso-2-6-diaminopimeloyl-D-ala-D-ala → Undecaprenyl-diphospho-N-acetylmuramoyl-(N-acetylglucosamine)-L-alanyl-D-glutaminyl-meso-2,6-diaminopimeloyl-D-alanyl-D-alanine in the cytosol. Undecaprenyl-diphospho-N-acetylmuramoyl-(N-acetylglucosamine)- (EC 6.3.1.2), encoded by AAA027J17_CDS_1225 or AAA027J17_CDS_1130.
- 24 UDP-N-acetylglucosamine + Anteisoheptadecanoyllipoteichoic acid (n=24), linked, unsubstituted ⇌ 24 UDP + Anteisoheptadecanoyllipoteichoic acid (n=24), linked, N-acetyl-D-glucosamine in the cytosol. anteisoheptadecanoyl-lipoteichoic acid synthesis (n=24), linked, N-acetylglucosamine substituted (EC 2.7.8.-), encoded by AAA027J17_CDS_1516 or AAA027J17_CDS_1450.
- 5-methyl-3-oxo-hexanoyl-ACP ⇌ 5-methyl-3-hydroxy-hexanoyl-ACP in the cytosol. 5-methyl-3-oxo-hexanoyl-ACP:NADP+ oxidoreductase (EC 1.1.1.0), encoded by AAA027J17_CDS_1332 or AAA027J17_CDS_1760 or AAA027J17_CDS_1816 or AAA027J17_CDS_1709 or AAA027J17_CDS_1542 or AAA027J17_CDS_1710.
- Octadecenoyl-ACP + 1-octadec-11-enoyl-sn-glycerol 3-phosphate → ACP + 1,2-dioctadec-11-enoyl-sn-glycerol 3-phosphate in the cytosol. 1-octadec-7-enoyl-sn-glycerol 3-phosphate O-acyltransferase (n-C18:1) (EC 2.3.1.51), encoded by AAA027J17_CDS_1839.
- CTP + 1,2-dioctadec-11-enoyl-sn-glycerol 3-phosphate ⇌ CDP-1,2-dioctadec-11-enoylglycerol in the cytosol. CDP-diacylglycerol synthetase (n-C18:1) (EC 2.7.7.41), encoded by AAA027J17_CDS_1611.
- Glycerol-3-phosphate + CDP-1,2-dioctadec-11-enoylglycerol ⇌ CMP + Phosphatidylglycerophosphate dioctadec-11-enoyl in the cytosol. Phosphatidylglycerol synthase (n-C18:1) (EC 2.7.8.5), encoded by AAA027J17_CDS_1133 or AAA027J17_CDS_1806.
- Myristoyl-CoA + 1-tetradecanoyl-sn-glycerol 3-phosphate → 1,2-ditetradecanoyl-sn-glycerol 3-phosphate in the cytosol. myristoyl-1-acylglycerol-3-phosphate O-acyltransferase (EC 2.3.1.51), encoded by AAA027J17_CDS_1839.
- CTP + 1,2-ditetradecanoyl-sn-glycerol 3-phosphate ⇌ CDP-1,2-ditetradecanoylglycerol in the cytosol. CDP-diacylglycerol synthetase (n-C14:0) (EC 2.7.7.41), encoded by AAA027J17_CDS_1611.
- Glycerol-3-phosphate + CDP-1,2-ditetradecanoylglycerol ⇌ CMP + Phosphatidylglycerophosphate ditetradecanoyl in the cytosol. Phosphatidylglycerol synthase (n-C14:0) (EC 2.7.8.5), encoded by AAA027J17_CDS_1133 or AAA027J17_CDS_1806.
- Dodecanoyl-ACP + 1-dodecanoyl-sn-glycerol 3-phosphate → ACP + 1,2-didodecanoyl-sn-glycerol 3-phosphate in the cytosol. 1-tetradecanoyl-sn-glycerol 3-phosphate O-acyltransferase (n-C12:0) (EC 2.3.1.51), encoded by AAA027J17_CDS_1839.
- CTP + 1,2-didodecanoyl-sn-glycerol 3-phosphate ⇌ CDP-1,2-didodecanoylglycerol in the cytosol. CDP-diacylglycerol synthetase (n-C12:0) (EC 2.7.7.41), encoded by AAA027J17_CDS_1611.
- Glycerol-3-phosphate + CDP-1,2-didodecanoylglycerol ⇌ CMP + Phosphatidylglycerophosphate didodecanoyl in the cytosol. Phosphatidylglycerol synthase (n-C12:0) (EC 2.7.8.5), encoded by AAA027J17_CDS_1133 or AAA027J17_CDS_1806.
- 11-methyl-3-oxo-dodecanoyl-ACP ⇌ 11-methyl-3-hydroxy-dodecanoyl-ACP in the cytosol. 11-methyl-3-oxo-dodecanoyl-ACP:NADP+ oxidoreductase (EC 1.1.1.0), encoded by AAA027J17_CDS_1332 or AAA027J17_CDS_1760 or AAA027J17_CDS_1816 or AAA027J17_CDS_1709 or AAA027J17_CDS_1542 or AAA027J17_CDS_1710.
- fa11coa + 1-isoheptadecanoyl-sn-glycerol 3-phosphate → 1,2-diisoheptadecanoyl-sn-glycerol 3-phosphate in the cytosol. isoheptadecanoyl-1-acylglycerol-3-phosphate O-acyltransferase (EC 2.3.1.51), encoded by AAA027J17_CDS_1839.
- CTP + 1,2-diisoheptadecanoyl-sn-glycerol 3-phosphate ⇌ CDP-1,2-diisoheptadecanoylglycerol in the cytosol. isoheptadecanoyl-phosphatidate cytidylyltransferase (EC 2.7.7.41), encoded by AAA027J17_CDS_1611.
- Glycerol-3-phosphate + CDP-1,2-diisoheptadecanoylglycerol ⇌ CMP + Diisoheptadecanoylphosphatidylglycerophosphate in the cytosol. isoheptadecanoyl-CDPdiacylglycerol:sn-glycerol-3-phosphate 3-phosphatidyltransferase (EC 2.7.8.5), encoded by AAA027J17_CDS_1133 or AAA027J17_CDS_1806.
- D-mannose-6-phosphate ⇌ D-fructose-6-phosphate in the cytosol. D-Mannose-6-phosphate ketol-isomerase (EC 5.3.1.8), encoded by AAA027J17_CDS_1170.
- D-glucose-6-phosphate ⇌ D-fructose-6-phosphate in the cytosol. D-Glucose-6-phosphate ketol-isomerase (EC 5.3.1.9), encoded by AAA027J17_CDS_968.
- D-Fructose ⇌ D-fructose-6-phosphate in the cytosol. ATP:D-fructose 6-phosphotransferase (EC 2.7.1.1, 2.7.1.4), encoded by AAA027J17_CDS_950.
- ALCTT ⇌ 2-Oxo-3-hydroxyisovalerate in the cytosol. 2-Acetolactate methylmutase (EC 5.4.99.3), encoded by AAA027J17_CDS_1623.
- Isopentenyldiphosphate + pendp → all-trans-Hexaprenyl diphosphate in the cytosol. PPTT (EC 2.5.1.-, 2.5.1.33), encoded by AAA027J17_CDS_1736.
- Isopentenyldiphosphate + all-trans-Hexaprenyl diphosphate → all-trans-Heptaprenyl diphosphate in the cytosol. trans-hexaprenyltranstransferase (EC 2.5.1.-, 2.5.1.30), encoded by AAA027J17_CDS_1736.
- Isopentenyldiphosphate + all-trans-Heptaprenyl diphosphate → Farnesylfarnesylgeraniol in the cytosol. rxn12008 (EC 2.5.1.-), encoded by AAA027J17_CDS_1736.
- Isopentenyldiphosphate + Farnesylfarnesylgeraniol → Solanesyl diphosphate in the cytosol. (E)-octaprenyl-diphosphate:isopentenyl-diphosphate (EC 2.5.1.-, 2.5.1.84, 2.5.1.85), encoded by AAA027J17_CDS_1736.
- 3-Oxooctodecanoyl-ACP ⇌ 3-Hydroxyoctodecanoyl-ACP in the cytosol. 3-Hydroxyoctodecanoyl-ACP:NADP+ oxidoreductase (EC 1.1.1.0), encoded by AAA027J17_CDS_1332 or AAA027J17_CDS_1760 or AAA027J17_CDS_1816 or AAA027J17_CDS_1709 or AAA027J17_CDS_1542 or AAA027J17_CDS_1710.
- 8-methyl-3-oxo-decanoyl-ACP ⇌ 8-methyl-3-hydroxy-decanoyl-ACP in the cytosol. 8-methyl-3-oxo-decanoyl-ACP:NADP+ oxidoreductase (EC 1.1.1.0), encoded by AAA027J17_CDS_1332 or AAA027J17_CDS_1760 or AAA027J17_CDS_1816 or AAA027J17_CDS_1709 or AAA027J17_CDS_1542 or AAA027J17_CDS_1710.
- Palmitoyl-CoA + 1-hexadecanoyl-sn-glycerol 3-phosphate → 1,2-dihexadecanoyl-sn-glycerol 3-phosphate in the cytosol. palmitoyl-1-acylglycerol-3-phosphate O-acyltransferase (EC 2.3.1.51), encoded by AAA027J17_CDS_1839.
- CTP + 1,2-dihexadecanoyl-sn-glycerol 3-phosphate ⇌ CDP-1,2-dihexadecanoylglycerol in the cytosol. CDP-diacylglycerol synthetase (n-C16:0) (EC 2.7.7.41), encoded by AAA027J17_CDS_1611.
- Glycerol-3-phosphate + CDP-1,2-dihexadecanoylglycerol ⇌ CMP + Phosphatidylglycerophosphate dihexadecanoyl in the cytosol. Phosphatidylglycerol synthase (n-C16:0) (EC 2.7.8.5), encoded by AAA027J17_CDS_1133 or AAA027J17_CDS_1806.
- 24 UDP-N-acetylglucosamine + Isohexadecanoyllipoteichoic acid (n=24), linked, unsubstituted ⇌ 24 UDP + Isohexadecanoyllipoteichoic acid (n=24), linked, N-acetyl-D-glucosamine in the cytosol. isohexadecanoyl-lipoteichoic acid synthesis (n=24), linked, N-acetylglucosamine substituted (EC 2.7.8.-), encoded by AAA027J17_CDS_1516 or AAA027J17_CDS_1450.
- 8-methyl-3-oxo-nonanoyl-ACP ⇌ 8-methyl-3-hydroxy-nonanoyl-ACP in the cytosol. 8-methyl-3-oxo-nonanoyl-ACP:NADP+ oxidoreductase (EC 1.1.1.0), encoded by AAA027J17_CDS_1332 or AAA027J17_CDS_1760 or AAA027J17_CDS_1816 or AAA027J17_CDS_1709 or AAA027J17_CDS_1542 or AAA027J17_CDS_1710.
- 24 UDP-N-acetylglucosamine + Stearoyllipoteichoic acid (n=24), linked, unsubstituted ⇌ 24 UDP + Stearoyllipoteichoic acid (n=24), linked, N-acetyl-D-glucosamine in the cytosol. stearoyl-lipoteichoic acid synthesis (n=24), linked, N-acetylglucosamine substituted (EC 2.7.8.-), encoded by AAA027J17_CDS_1516 or AAA027J17_CDS_1450.
- 9-methyl-3-oxo-decanoyl-ACP ⇌ 9-methyl-3-hydroxy-decanoyl-ACP in the cytosol. 9-methyl-3-oxo-decanoyl-ACP:NADP+ oxidoreductase (EC 1.1.1.0), encoded by AAA027J17_CDS_1332 or AAA027J17_CDS_1760 or AAA027J17_CDS_1816 or AAA027J17_CDS_1709 or AAA027J17_CDS_1542 or AAA027J17_CDS_1710.
- fa4coa + 1-anteisopentadecanoyl-sn-glycerol 3-phosphate → 1,2-dianteisopentadecanoyl-sn-glycerol 3-phosphate in the cytosol. anteisopentadecanoyl-1-acylglycerol-3-phosphate O-acyltransferase (EC 2.3.1.51), encoded by AAA027J17_CDS_1839.
- CTP + 1,2-dianteisopentadecanoyl-sn-glycerol 3-phosphate ⇌ CDP-1,2-dianteisopentadecanoylglycerol in the cytosol. anteisopentadecanoyl-phosphatidate cytidylyltransferase (EC 2.7.7.41), encoded by AAA027J17_CDS_1611.
- Glycerol-3-phosphate + CDP-1,2-dianteisopentadecanoylglycerol ⇌ CMP + Dianteisopentadecanoylphosphatidylglycerophosphate in the cytosol. anteisopentadecanoyl-CDPdiacylglycerol:sn-glycerol-3-phosphate 3-phosphatidyltransferase (EC 2.7.8.5), encoded by AAA027J17_CDS_1133 or AAA027J17_CDS_1806.
- Dihydrolipoamide ⇌ Lipoamide in the cytosol. Dihydrolipoamide:NAD+ oxidoreductase (EC 1.8.1.4), encoded by AAA027J17_CDS_1215.
- Palmitoyl-ACP + 1-hexadecanoyl-sn-glycerol 3-phosphate → ACP + 1,2-dihexadecanoyl-sn-glycerol 3-phosphate in the cytosol. 1-hexadecanoyl-sn-glycerol 3-phosphate O-acyltransferase (n-C16:0) (EC 2.3.1.51), encoded by AAA027J17_CDS_1839.
- Citrate ⇌ Isocitrate in the cytosol. citrate hydro-lyase (EC 4.2.1.3), encoded by unknown genes and AAA027J17_CDS_2032.
- L-Lactate → Pyruvate in the cytosol. L-Lactate dehydrogenase (ubiquinone) (EC 1.1.2.3), encoded by AAA027J17_CDS_1728 or AAA027J17_CDS_1711.
- TPP + ALCTT ⇌ Pyruvate + 2-Hydroxyethyl-ThPP in the cytosol. 2-Acetolactate pyruvate-lyase (carboxylating) (EC 2.2.1.6), encoded by AAA027J17_CDS_1625 and AAA027J17_CDS_1624.
- 2-Oxobutyrate + 2-Hydroxyethyl-ThPP ⇌ TPP + 2-Aceto-2-hydroxybutanoate in the cytosol. (S)-2-Aceto-2-hydroxybutanoate pyruvate-lyase (carboxylating) (EC 2.2.1.6), encoded by AAA027J17_CDS_1625 and AAA027J17_CDS_1624.
- 12-methyl-3-oxo-tridecanoyl-ACP ⇌ 12-methyl-3-hydroxy-tridecanoyl-ACP in the cytosol. 12-methyl-3-oxo-tridecanoyl-ACP:NADP+ oxidoreductase (EC 1.1.1.0), encoded by AAA027J17_CDS_1332 or AAA027J17_CDS_1760 or AAA027J17_CDS_1816 or AAA027J17_CDS_1709 or AAA027J17_CDS_1542 or AAA027J17_CDS_1710.
- 6-methyl-3-oxo-octanoyl-ACP ⇌ 6-methyl-3-hydroxy-octanoyl-ACP in the cytosol. 6-methyl-3-oxo-octanoyl-ACP:NADP+ oxidoreductase (EC 1.1.1.0), encoded by AAA027J17_CDS_1332 or AAA027J17_CDS_1760 or AAA027J17_CDS_1816 or AAA027J17_CDS_1709 or AAA027J17_CDS_1542 or AAA027J17_CDS_1710.
- fa3coa + 1-isopentadecanoyl-sn-glycerol 3-phosphate → 1,2-diisopentadecanoyl-sn-glycerol 3-phosphate in the cytosol. isopentadecanoyl-1-acylglycerol-3-phosphate O-acyltransferase (EC 2.3.1.51), encoded by AAA027J17_CDS_1839.
- CTP + 1,2-diisopentadecanoyl-sn-glycerol 3-phosphate ⇌ CDP-1,2-diisopentadecanoylglycerol in the cytosol. isopentadecanoyl-phosphatidate cytidylyltransferase (EC 2.7.7.41), encoded by AAA027J17_CDS_1611.
- Glycerol-3-phosphate + CDP-1,2-diisopentadecanoylglycerol ⇌ CMP + Diisopentadecanoylphosphatidylglycerophosphate in the cytosol. isopentadecanoyl-CDPdiacylglycerol:sn-glycerol-3-phosphate 3-phosphatidyltransferase (EC 2.7.8.5), encoded by AAA027J17_CDS_1133 or AAA027J17_CDS_1806.
- 14-methyl-3-oxo-pentadecanoyl-ACP ⇌ 14-methyl-3-hydroxy-pentadecanoyl-ACP in the cytosol. 14-methyl-3-oxo-pentadecanoyl-ACP:NADP+ oxidoreductase (EC 1.1.1.0), encoded by AAA027J17_CDS_1332 or AAA027J17_CDS_1760 or AAA027J17_CDS_1816 or AAA027J17_CDS_1709 or AAA027J17_CDS_1542 or AAA027J17_CDS_1710.
- 4-methyl-3-oxo-pentanoyl-ACP ⇌ 4-methyl-3-hydroxy-pentanoyl-ACP in the cytosol. 4-methyl-3-oxo-pentanoyl-ACP:NADP+ oxidoreductase (EC 1.1.1.0), encoded by AAA027J17_CDS_1332 or AAA027J17_CDS_1760 or AAA027J17_CDS_1816 or AAA027J17_CDS_1709 or AAA027J17_CDS_1542 or AAA027J17_CDS_1710.
- 2-C-methyl-D-erythritol2-4-cyclodiphosphate → 1-Hydroxy-2-methyl-2-butenyl 4-diphosphate in the cytosol. MECDPDH, encoded by AAA027J17_CDS_1939.
- 24 UDP-N-acetylglucosamine + Palmitoyllipoteichoic acid (n=24), linked, unsubstituted ⇌ 24 UDP + Palmitoyllipoteichoic acid (n=24), linked, N-acetyl-D-glucosamine in the cytosol. palmitoyl-lipoteichoic acid synthesis (n=24), linked, N-acetylglucosamine substituted (EC 2.7.8.-), encoded by AAA027J17_CDS_1516 or AAA027J17_CDS_1450.
- Hexadecenoyl-ACP + 1-hexadec-9-enoyl-sn-glycerol 3-phosphate → ACP + 1,2-dihexadec-9-enoyl-sn-glycerol 3-phosphate in the cytosol. 1-hexadec-7-enoyl-sn-glycerol 3-phosphate O-acyltransferase (n-C16:1) (EC 2.3.1.51), encoded by AAA027J17_CDS_1839.
- CTP + 1,2-dihexadec-9-enoyl-sn-glycerol 3-phosphate ⇌ CDP-1,2-dihexadec-9-enoylglycerol in the cytosol. CDP-diacylglycerol synthetase (n-C16:1) (EC 2.7.7.41), encoded by AAA027J17_CDS_1611.
- Glycerol-3-phosphate + CDP-1,2-dihexadec-9-enoylglycerol ⇌ CMP + Phosphatidylglycerophosphate dihexadec-9-enoyl in the cytosol. Phosphatidylglycerol synthase (n-C16:1) (EC 2.7.8.5), encoded by AAA027J17_CDS_1133 or AAA027J17_CDS_1806.
- 24 UDP-N-acetylglucosamine + Isotetradecanoyllipoteichoic acid (n=24), linked, unsubstituted ⇌ 24 UDP + Isotetradecanoyllipoteichoic acid (n=24), linked, N-acetyl-D-glucosamine in the cytosol. isotetradecanoyl-lipoteichoic acid synthesis (n=24), linked, N-acetylglucosamine substituted (EC 2.7.8.-), encoded by AAA027J17_CDS_1516 or AAA027J17_CDS_1450.
- Inositol 1-phosphate ⇌ D-glucose-6-phosphate in the cytosol. 1L-myo-Inositol-1-phosphate lyase (isomerizing), encoded by AAA027J17_CDS_1235.
- 13-methyl-3-oxo-tetra-decanoyl-ACP ⇌ 13-methyl-3-hydroxy-tetra-decanoyl-ACP in the cytosol. 13-methyl-3-oxo-tetra-decanoyl-ACP:NADP+ oxidoreductase (EC 1.1.1.0), encoded by AAA027J17_CDS_1332 or AAA027J17_CDS_1760 or AAA027J17_CDS_1816 or AAA027J17_CDS_1709 or AAA027J17_CDS_1542 or AAA027J17_CDS_1710.
- Octadecanoyl-ACP + 1-octadecanoyl-sn-glycerol 3-phosphate → ACP + 1,2-dioctadecanoyl-sn-glycerol 3-phosphate in the cytosol. 1-octadecanoyl-sn-glycerol 3-phosphate O-acyltransferase (n-C18:0) (EC 2.3.1.51), encoded by AAA027J17_CDS_1839.
- CTP + 1,2-dioctadecanoyl-sn-glycerol 3-phosphate ⇌ CDP-1,2-dioctadecanoylglycerol in the cytosol. CDP-diacylglycerol synthetase (n-C18:0) (EC 2.7.7.41), encoded by AAA027J17_CDS_1611.
- Glycerol-3-phosphate + CDP-1,2-dioctadecanoylglycerol ⇌ CMP + Phosphatidylglycerophosphate dioctadecanoyl in the cytosol. Phosphatidylglycerol synthase (n-C18:0) (EC 2.7.8.5), encoded by AAA027J17_CDS_1133 or AAA027J17_CDS_1806.
- 24 UDP-N-acetylglucosamine + Isoheptadecanoyllipoteichoic acid (n=24), linked, unsubstituted ⇌ 24 UDP + Isoheptadecanoyllipoteichoic acid (n=24), linked, N-acetyl-D-glucosamine in the cytosol. isoheptadecanoyl-lipoteichoic acid synthesis (n=24), linked, N-acetylglucosamine substituted (EC 2.7.8.-), encoded by AAA027J17_CDS_1516 or AAA027J17_CDS_1450.
- Undecaprenyl-diphospho-N-acetylmuramoyl-(N-acetylglucosamine)-L-alanyl-D-glutamyl-L-lysyl-D-alanyl-D-alanine → Undecaprenyl-diphospho-N-acetylmuramoyl-(N-acetylglucosamine)-L-alanyl-D-glutaminyl-L-lysyl-D-alanyl-D-alanine in the cytosol. Undecaprenyl-diphospho-N-acetylmuramoyl-(N-acetylglucosamine)- (EC 6.3.1.2), encoded by AAA027J17_CDS_1225 or AAA027J17_CDS_1130.
- 3-Hydroxyisobutyrate ⇌ 3-Oxo-2-methylpropanoate in the cytosol. 3-Hydroxy-2-methylpropanoate:NAD+ oxidoreductase (EC 1.1.1.31), encoded by AAA027J17_CDS_1952.
- 3-Oxo-2-methylpropanoate ⇌ Propionyl-CoA in the cytosol. 2-Methyl-3-oxopropanoate:NAD+ oxidoreductase (CoA-propanoylating) (EC 1.2.1.27), encoded by AAA027J17_CDS_1059.
- Aminoacetaldehyde → Glycine in the cytosol. aldehyde dehydrogenase (aminoacetaldehyde, NAD), encoded by AAA027J17_CDS_1001 or AAA027J17_CDS_1544 or AAA027J17_CDS_2004 or AAA027J17_CDS_2044 or AAA027J17_CDS_1002.
- gly-pro-L → Glycine + L-Proline in the cytosol. aminopeptidase, encoded by AAA027J17_CDS_1907 or AAA027J17_CDS_1644 or (AAA027J17_CDS_1017 or AAA027J17_CDS_1214).
- Ala-Leu → L-Alanine + L-Leucine in the cytosol. aminopeptidase (EC 3.4.13.18), encoded by AAA027J17_CDS_1907 or AAA027J17_CDS_1644 or (AAA027J17_CDS_1017 or AAA027J17_CDS_1214).
- 4-methyl-3-oxo-hexanoyl-ACP ⇌ 4-methyl-3-hydroxy-hexanoyl-ACP in the cytosol. 4-methyl-3-oxo-hexanoyl-ACP:NADP+ oxidoreductase (EC 1.1.1.0), encoded by AAA027J17_CDS_1332 or AAA027J17_CDS_1760 or AAA027J17_CDS_1816 or AAA027J17_CDS_1709 or AAA027J17_CDS_1542 or AAA027J17_CDS_1710.
- Tetradecenoyl-ACP + 1-tetradec-7-enoyl-sn-glycerol 3-phosphate → ACP + 1,2-ditetradec-7-enoyl-sn-glycerol 3-phosphate in the cytosol. 1-tetradec-7-enoyl-sn-glycerol 3-phosphate O-acyltransferase (n-C14:1) (EC 2.3.1.51), encoded by AAA027J17_CDS_1839.
- CTP + 1,2-ditetradec-7-enoyl-sn-glycerol 3-phosphate ⇌ CDP-1,2-ditetradec-7-enoylglycerol in the cytosol. CDP-diacylglycerol synthetase (n-C14:1) (EC 2.7.7.41), encoded by AAA027J17_CDS_1611.
- Glycerol-3-phosphate + CDP-1,2-ditetradec-7-enoylglycerol ⇌ CMP + Phosphatidylglycerophosphate ditetradec-7-enoyl in the cytosol. Phosphatidylglycerol synthase (n-C14:1) (EC 2.7.8.5), encoded by AAA027J17_CDS_1133 or AAA027J17_CDS_1806.
- 24 UDP-N-acetylglucosamine + Anteisopentadecanoyllipoteichoic acid (n=24), linked, unsubstituted ⇌ 24 UDP + Anteisopentadecanoyllipoteichoic acid (n=24), linked, N-acetyl-D-glucosamine in the cytosol. anteisopentadecanoyl-lipoteichoic acid synthesis (n=24), linked, N-acetylglucosamine substituted (EC 2.7.8.-), encoded by AAA027J17_CDS_1516 or AAA027J17_CDS_1450.
- 6-methyl-3-oxo-heptanoyl-ACP ⇌ 6-methyl-3-hydroxy-heptanoyl-ACP in the cytosol. 6-methyl-3-oxo-heptanoyl-ACP:NADP+ oxidoreductase (EC 1.1.1.0), encoded by AAA027J17_CDS_1332 or AAA027J17_CDS_1760 or AAA027J17_CDS_1816 or AAA027J17_CDS_1709 or AAA027J17_CDS_1542 or AAA027J17_CDS_1710.
- fa1coa + 1-isotetradecanoyl-sn-glycerol 3-phosphate → 1,2-diisotetradecanoyl-sn-glycerol 3-phosphate in the cytosol. isotetradecanoyl-1-acylglycerol-3-phosphate O-acyltransferase (EC 2.3.1.51), encoded by AAA027J17_CDS_1839.
- CTP + 1,2-diisotetradecanoyl-sn-glycerol 3-phosphate ⇌ CDP-1,2-diisotetradecanoylglycerol in the cytosol. isotetradecanoyl-phosphatidate cytidylyltransferase (EC 2.7.7.41), encoded by AAA027J17_CDS_1611.
- Glycerol-3-phosphate + CDP-1,2-diisotetradecanoylglycerol ⇌ CMP + Diisotetradecanoylphosphatidylglycerophosphate in the cytosol. isotetradecanoyl-CDPdiacylglycerol:sn-glycerol-3-phosphate 3-phosphatidyltransferase (EC 2.7.8.5), encoded by AAA027J17_CDS_1133 or AAA027J17_CDS_1806.
- 15-methyl-3-oxo-hexa-decanoyl-ACP ⇌ 15-methyl-3-hydroxy-hexa-decanoyl-ACP in the cytosol. 15-methyl-3-oxo-hexa-decanoyl-ACP:NADP+ oxidoreductase (EC 1.1.1.0), encoded by AAA027J17_CDS_1332 or AAA027J17_CDS_1760 or AAA027J17_CDS_1816 or AAA027J17_CDS_1709 or AAA027J17_CDS_1542 or AAA027J17_CDS_1710.
- Myristoyl-ACP + 1-tetradecanoyl-sn-glycerol 3-phosphate → ACP + 1,2-ditetradecanoyl-sn-glycerol 3-phosphate in the cytosol. 1-tetradecanoyl-sn-glycerol 3-phosphate O-acyltransferase (n-C14:0) (EC 2.3.1.51), encoded by AAA027J17_CDS_1839.
- 7-methyl-3-oxo-octanoyl-ACP ⇌ 7-methyl-3-hydroxy-octanoyl-ACP in the cytosol. 7-methyl-3-oxo-octanoyl-ACP:NADP+ oxidoreductase (EC 1.1.1.0), encoded by AAA027J17_CDS_1332 or AAA027J17_CDS_1760 or AAA027J17_CDS_1816 or AAA027J17_CDS_1709 or AAA027J17_CDS_1542 or AAA027J17_CDS_1710.
- 4-Hydroxy-L-glutamate ⇌ 4-Hydroxy-2-oxoglutarate in the cytosol. 4-Hydroxy-L-glutamate:2-oxoglutarate aminotransferase (EC 2.6.1.23), encoded by AAA027J17_CDS_1543 or AAA027J17_CDS_2002.
- strcoa + 1-octadecanoyl-sn-glycerol 3-phosphate → 1,2-dioctadecanoyl-sn-glycerol 3-phosphate in the cytosol. stearoyl-1-acylglycerol-3-phosphate O-acyltransferase (EC 2.3.1.51), encoded by AAA027J17_CDS_1839.
- 14-methyl-3-oxo-hexa-decanoyl-ACP ⇌ 14-methyl-3-hydroxy-hexa-decanoyl-ACP in the cytosol. 14-methyl-3-oxo-hexa-decanoyl-ACP:NADP+ oxidoreductase (EC 1.1.1.0), encoded by AAA027J17_CDS_1332 or AAA027J17_CDS_1760 or AAA027J17_CDS_1816 or AAA027J17_CDS_1709 or AAA027J17_CDS_1542 or AAA027J17_CDS_1710.
- 24 UDP-N-acetylglucosamine + Isopentadecanoyllipoteichoic acid (n=24), linked, unsubstituted ⇌ 24 UDP + Isopentadecanoyllipoteichoic acid (n=24), linked, N-acetyl-D-glucosamine in the cytosol. isopentadecanoyl-lipoteichoic acid synthesis (n=24), linked, N-acetylglucosamine substituted (EC 2.7.8.-), encoded by AAA027J17_CDS_1516 or AAA027J17_CDS_1450.
- O2 + 2 2-Methylbutyryl-CoA → 2 Tiglyl-CoA in the cytosol. (S)-2-methylbutanoyl-CoA:oxygen 2,3-oxidoreductase (EC 1.3.99.2), encoded by AAA027J17_CDS_1409.
- Fumarate + Menaquinol 8 ⇌ Succinate + Menaquinone 8 in the cytosol. fumarate reductase (EC 1.3.99.1), encoded by AAA027J17_CDS_1984 and unknown gene.
- Fumarate + 2-Demethylmenaquinol 8 ⇌ Succinate + 2-Demethylmenaquinone 8 in the cytosol. fumarate reductase (EC 1.3.99.1), encoded by AAA027J17_CDS_1984 and unknown gene.
- 2-Demethylmenaquinone 8 → 2-Demethylmenaquinol 8 in the cytosol. NADH dehydrogenase (demethylmenaquinone-8 & 0 protons) (EC 1.6.5.2, 1.6.5.3), encoded by AAA027J17_CDS_1770.
- Menaquinone 8 → Menaquinol 8 in the cytosol. NADH dehydrogenase (menaquinone-8 & 0 protons) (EC 1.6.5.3), encoded by AAA027J17_CDS_1770.
- 0.5 O2 + Menaquinol 8 → Menaquinone 8 in the cytosol. cytochrome oxidase bd (menaquinol-8: 2 protons), encoded by AAA027J17_CDS_1198 or AAA027J17_CDS_1197.
- L-Lactate + Menaquinone 8 → Pyruvate + Menaquinol 8 in the cytosol. L-Lactate dehydrogenase (menaquinone) (EC 1.1.2.3), encoded by AAA027J17_CDS_1728 or AAA027J17_CDS_1711.
- H2S2O3 + O-Acetyl-L-serine + trdrd → Acetate + L-Cysteine + trdox in the cytosol. cysteine synthase (Thiosulfate) (EC 2.5.1.47, 2.5.1.49), encoded by AAA027J17_CDS_1128.
- trdox + Peptide-L-methionine ⇌ trdrd + Peptide-L-methionine (R)-S-oxide in the cytosol. peptide-methionine:thioredoxin-disulfide S-oxidoreductase (EC 1.8.4.12), encoded by AAA027J17_CDS_1049.
- trdrd → trdox in the cytosol. hydrogen peroxide reductase (thioredoxin) (EC 1.11.1.-), encoded by AAA027J17_CDS_1568.